EMBL GEMs Lachnoanaerobaculum saburreum DNF00896: Transport, extracellular
Organism: Lachnoanaerobaculum saburreum DNF00896
34 reactions and 13 genes.
The model file names no subsystems; reactions are grouped by the subsystem or pathway that their identifiers have in BiGG, VMH, KEGG or MetaCyc, so a group may be only a fragment of its pathway.

reaction | equation | compartment | EC | gene rule | PMID
ACACt2: Acetoacetate transport via proton symport | Acetoacetate [extracellular space] + H+ [extracellular space] ⇌ Acetoacetate [cytosol] + H+ [cytosol] | several | - | WP_060931339.1 | -
ACALDt: Acetaldehyde reversible transport | Acetaldehyde [extracellular space] ⇌ Acetaldehyde [cytosol] | several | - | none (spontaneous) | -
ACNAMt2: N-acetylneuraminate proton symport | N-Acetylneuraminate [extracellular space] + H+ [extracellular space] → N-Acetylneuraminate [cytosol] + H+ [cytosol] | several | - | - | -
ADEt2: Adenine transport in via proton symport | Adenine [extracellular space] + H+ [extracellular space] → Adenine [cytosol] + H+ [cytosol] | several | - | WP_060930128.1 | -
ALAt2r: L alanine reversible transport via proton symport | L-Alanine [extracellular space] + H+ [extracellular space] ⇌ L-Alanine [cytosol] + H+ [cytosol] | several | - | WP_060931094.1 | -
ALAt4: Alanine-Sodium symporter | L-Alanine [extracellular space] + Sodium [extracellular space] → L-Alanine [cytosol] + Sodium [cytosol] | several | - | WP_060930441.1 or WP_060931094.1 | -
BUTt2r: Butyrate transport via proton symport, reversible | Butyrate (n-C4:0) [extracellular space] + H+ [extracellular space] ⇌ Butyrate (n-C4:0) [cytosol] + H+ [cytosol] | several | - | WP_060931339.1 | -
BZt: Benzoate transport (diffusion) | Benzoate [extracellular space] ⇌ Benzoate [cytosol] | several | - | none (spontaneous) | -
CADVt: Lysine/Cadaverine antiporter | 1,5-Diaminopentane [cytosol] + H+ [extracellular space] + L-Lysine [extracellular space] → H+ [cytosol] + L-Lysine [cytosol] + 1,5-Diaminopentane [extracellular space] | several | - | - | -
CHLt2: Choline transport via proton symport | Choline [extracellular space] + H+ [extracellular space] ⇌ Choline [cytosol] + H+ [cytosol] | several | - | WP_060931743.1 | -
CO2t: CO2 transporter via diffusion | CO2 [extracellular space] ⇌ CO2 [cytosol] | several | - | none (spontaneous) | -
COt: CO transporter via diffusion | Carbon monoxide [cytosol] ⇌ Carbon monoxide [extracellular space] | several | - | - | -
CYTDt4: Cytidine transport in via sodium symport | Cytidine [extracellular space] + Sodium [extracellular space] → Cytidine [cytosol] + Sodium [cytosol] | several | - | - | -
D_LACt2: D lactate transport via proton symport | H+ [extracellular space] + D-Lactate [extracellular space] ⇌ H+ [cytosol] + D-Lactate [cytosol] | several | - | - | -
DRIBabc: Deoxyribose transport via ABC system | ATP [cytosol] + H2O [cytosol] + Deoxyribose [extracellular space] → ADP [cytosol] + H+ [cytosol] + Phosphate [cytosol] + Deoxyribose [cytosol] | several | - | - | -
FUCt: L-fucose transport via proton symport | L-Fucose [extracellular space] + H+ [extracellular space] ⇌ L-Fucose [cytosol] + H+ [cytosol] | several | - | - | -
GLYt2r: Glycine reversible transport via proton symport | Glycine [extracellular space] + H+ [extracellular space] ⇌ Glycine [cytosol] + H+ [cytosol] | several | - | WP_060931094.1 | -
GUAt2r: Guanine reversible transport via proton symport | Guanine [extracellular space] + H+ [extracellular space] → Guanine [cytosol] + H+ [cytosol] | several | - | WP_060930121.1 or WP_060930128.1 | -
H2Ot: H2O transport via diffusion | H2O [extracellular space] ⇌ H2O [cytosol] | several | - | WP_060930819.1 (can also be spontaneous) | -
H2St | Hydrogen sulfide [extracellular space] ⇌ Hydrogen sulfide [cytosol] | several | - | none (spontaneous) | -
HCO3_NAt: HCO3 NAt | Sodium [extracellular space] + Bicarbonate [extracellular space] ⇌ Bicarbonate [cytosol] + Sodium [cytosol] | several | - | - | -
HXANt2r: Hypoxanthine reversible transport via proton symport | H+ [extracellular space] + Hypoxanthine [extracellular space] → H+ [cytosol] + Hypoxanthine [cytosol] | several | - | WP_060930121.1 | -
IDONt2r: L-idonate transport via proton symport, reversible | H+ [extracellular space] + L-Idonate [extracellular space] ⇌ H+ [cytosol] + L-Idonate [cytosol] | several | 3.6.3 | WP_060931072.1 | -
Kt2r: Potassium reversible transport  via proton symport | H+ [extracellular space] + Potassium [extracellular space] → H+ [cytosol] + Potassium [cytosol] | several | - | WP_060931576.1 | -
LCTSt: Lactose transport via proton symport | H+ [extracellular space] + Lactose [extracellular space] ⇌ H+ [cytosol] + Lactose [cytosol] | several | - | - | -
NH4t: Ammonia reversible transport | Ammonium [extracellular space] ⇌ Ammonium [cytosol] | several | - | WP_060932196.1 (can also be spontaneous) | -
NOt: NO transport (diffusion) | Nitric oxide [extracellular space] ⇌ Nitric oxide [cytosol] | several | - | - | -
O2t: O2 transport  diffusion | O2 [extracellular space] ⇌ O2 [cytosol] | several | - | none (spontaneous) | -
PNTOt4: Pantothenate sodium symporter | Sodium [extracellular space] + (R)-Pantothenate [extracellular space] ⇌ Sodium [cytosol] + (R)-Pantothenate [cytosol] | several | - | - | -
PROt2r: L proline reversible transport via proton symport | H+ [extracellular space] + L-Proline [extracellular space] ⇌ H+ [cytosol] + L-Proline [cytosol] | several | - | WP_060930134.1 | -
PTRCORNt7: Putrescine/ornithine antiporter | Ornithine [cytosol] + Putrescine [extracellular space] ⇌ Putrescine [cytosol] + Ornithine [extracellular space] | several | - | WP_060930106.1 | -
SUCCt3: Succinate transport out via proton antiport | Succinate [cytosol] + H+ [extracellular space] → H+ [cytosol] + Succinate [extracellular space] | several | - | - | -
UREAt: Urea transport via facilitate diffusion | Urea [extracellular space] ⇌ Urea [cytosol] | several | - | WP_040457866.1 | -
XTSNt2: Xanthosine transport in via proton symport | H+ [extracellular space] + Xanthosine [extracellular space] ⇌ H+ [cytosol] + Xanthosine [cytosol] | several | - | - | -

Genes: WP_060931339.1, WP_060930128.1, WP_060931094.1, WP_060930441.1, WP_060931743.1, WP_060930121.1, WP_060930819.1, WP_060931072.1, WP_060931576.1, WP_060932196.1, WP_060930134.1, WP_060930106.1, WP_040457866.1